Path2Models BMID000000141928: Synthesis and degradation of ketone bodies
Organism: Pelagibacter ubique (strain HTCC1062)
1 reaction and 1 gene.
The model assigns no subsystems; reactions are grouped by the KEGG pathway of their KEGG reaction, so a group may be only a fragment of its pathway. Arrows are two-way because the pipeline did not curate directions.

1. Acetyl-CoA:acetyl-CoA C-acetyltransferase (MNXR341_i), EC 2.3.1.16, 2.3.1.9
   CoA + acetoacetyl-CoA(4-) ⇌ 2 acetyl-CoA(4-)  (intracellular)
   Genes: SAR11_RS02155